Empty model structure (qLSLab/integrate): Purine and Pyrimidine Biosynthesis
Organism: an organism or community that the file does not name
17 reactions and 11 genes.
The model file names no subsystems; reactions are grouped by the subsystem or pathway that their identifiers have in BiGG, VMH, KEGG or MetaCyc, so a group may be only a fragment of its pathway.

1. PAICS2, EC 6.3.2.6
   5phosphoribosyl4carboxy5aminoimidazolec + aspartatec + ATPc → SAICARc + ADPc + Hc + Pic  (cytosol)
   Genes: G_ENSG00000128050 [HGNC:8587]

2. PAICS3, EC 4.3.2.2
   SAICARc → AICARc + fumaratec  (cytosol)
   Genes: G_ENSG00000239900 [HGNC:291]

3. ATIC1, EC 2.1.2.3
   10formylTHFc + AICARc → FAICARc + THFc  (cytosol)
   Genes: G_ENSG00000138363 [HGNC:794]

4. ATIC2, EC 2.1.2.3, 3.5.4.10
   FAICARc → H2Oc + IMPc  (cytosol)
   Genes: G_ENSG00000138363 [HGNC:794]

5. PPAT, EC 2.4.2.14
   glutaminec + H2Oc + PRPPc → glutamatec + Ppic + 5phosphoribosylaminec  (cytosol)
   Genes: G_ENSG00000128059 [HGNC:9238]

6. GART1, EC 6.3.4.13
   ATPc + glycinec + 5phosphoribosylaminec → ADPc + GARc + Hc + Pic  (cytosol)
   Genes: G_ENSG00000159131 [HGNC:4163]

7. GART2, EC 2.1.2.2
   10formylTHFc + GARc → NformylGARc + Hc + THFc  (cytosol)
   Genes: G_ENSG00000159131 [HGNC:4163]

8. PFAS, EC 6.3.5.3
   ATPc + NformylGARc + glutaminec + H2Oc → ADPc + 5phosphoribosylformylglycinamidinec + glutamatec + Hc + Pic  (cytosol)
   Genes: G_ENSG00000178921 [HGNC:8863]

9. GART3, EC 6.3.3.1
   ATPc + 5phosphoribosylformylglycinamidinec → ADPc + AIRc + 2 Hc + Pic  (cytosol)
   Genes: G_ENSG00000159131 [HGNC:4163]

10. CAD3, EC 3.5.2.3
   NcarbamoylLaspartatec + Hc → Sdihydroorotatec + H2Oc  (cytosol)
   Genes: G_ENSG00000084774 [HGNC:1424]

11. GMP synthase, EC 6.3.5.2
   ATPc + glutaminec + H2Oc + xanthosine5Pc → AMPc + glutamatec + Ppic + GMPc + 2 Hc  (cytosol)
   Genes: G_ENSG00000163655 [HGNC:4378]

12. UMPS2, EC 4.1.1.23
   Hc + orotidine5phosphatec → CO2c + UMPc  (cytosol)
   Genes: G_ENSG00000114491 [HGNC:12563]

13. Adenylosuccinate synthase, EC 6.3.4.4
   aspartatec + GTPc + IMPc → adenylosuccinatec + GDPc + 2 Hc + Pic  (cytosol)
   Genes: G_ENSG00000035687 [HGNC:292] or G_ENSG00000185100 [HGNC:20093]

14. ADSL, EC 4.3.2.2
   adenylosuccinatec → AMPc + fumaratec  (cytosol)
   Genes: G_ENSG00000239900 [HGNC:291]

15. GMP synthase, EC 6.3.5.2
   ATPc + NH3c + xanthosine5Pc → AMPc + GMPc + 2 Hc + Ppic  (cytosol)
   Genes: G_ENSG00000163655 [HGNC:4378]

16. CAD2, EC 2.1.3.2
   aspartatec + carbamoylphosphatec → NcarbamoylLaspartatec + Hc + Pic  (cytosol)
   Genes: G_ENSG00000084774 [HGNC:1424]

17. UMPS1, EC 2.4.2.10
   orotatec + PRPPc → orotidine5phosphatec + Ppic  (cytosol)
   Genes: G_ENSG00000114491 [HGNC:12563]